archaetidylserine and archaetidylethanolamine biosynthesis in Dorea formicigenerans ATCC 27755
Subsystem of . (ModelSEED/MicrobiomeNotebooks), a genome-scale metabolic model of Dorea formicigenerans ATCC 27755. It holds 4 reactions.
The model file names no subsystems; reactions are grouped by the subsystem or pathway that their identifiers have in BiGG, VMH, KEGG or MetaCyc, so a group may be only a fragment of its pathway.

1. rxn44084_c0, EC 2.7.7.67
   (2S)-2,3-bis{[(3R,7R,11R)-3,7,11,15-tetramethylhexadecyl]oxy}propyl phosphate + CTP -> 5'-O-[({[(2S)-2,3-bis{[(3R,7R,11R)-3,7,11,15-tetramethylhexadecyl]oxy}propoxy]phosphinato}oxy)phosphinato]cytidine + PPi  (cytosol)

2. rxn41413_c0, EC 2.7.8.38
   L-Serine + 5'-O-[({[(2S)-2,3-bis{[(3R,7R,11R)-3,7,11,15-tetramethylhexadecyl]oxy}propoxy]phosphinato}oxy)phosphinato]cytidine -> CMP + H+ + (2S,8S,13R,17R,21R)-2-azaniumyl-13,17,21,25-tetramethyl-5-oxido-8-{[(3R,7R,11R)-3,7,11,15-tetramethylhexadecyl]oxy}-4,6,10-trioxa-5-phosphahexacosan-1-oate 5-oxide  (cytosol)

3. rxn45998_c0
   H+ + (2S,8S,13R,17R,21R)-2-azaniumyl-13,17,21,25-tetramethyl-5-oxido-8-{[(3R,7R,11R)-3,7,11,15-tetramethylhexadecyl]oxy}-4,6,10-trioxa-5-phosphahexacosan-1-oate 5-oxide -> CO2 + 2,3-O-phytanyl-sn-glycero-1-phosphoethanolamine  (cytosol)

4. archaetidylserine decarboxylase (rxn21234_c0)
   H+ + (2S,8S,12E,16E,20E)-2-azaniumyl-13,17,21,25-tetramethyl-5-oxido-8-{[(2E,6E,10E)-3,7,11,15-tetramethylhexadeca-2,6,10,14-tetraen-1-yl]oxy}-4,6,10-trioxa-5-phosphahexacosa-12,16,20,24-tetraen-1-oate 5-oxide -> CO2 + 2,3-bis-O-geranylgeranyl-sn-glycero-1-phosphoethanolamine  (cytosol)